One subsystem of Path2Models BMID000000140732, a genome-scale metabolic model of Methanococcus maripaludis (strain C5 / ATCC BAA-1333): 2 reactions and 5 genes.
The model assigns no subsystems; reactions are grouped by the KEGG pathway of their KEGG reaction, so a group may be only a fragment of its pathway. Arrows are two-way because the pipeline did not curate directions.

1. L-2-aminoadipate:2-oxoglutarate aminotransferase, EC 2.6.1.39
   2-oxoglutarate + L-2-aminoadipate ⇌ 2-oxoadipate(2-) + L-glutamate  (intracellular)
   Genes: MMARC5_RS08060 or MetaCyc_GJ2R_1609_MONOMER

2. L-Lysine 2,3-aminomutase, EC 5.4.3.2
   L-lysinium(1+) ⇌ (3S)-3,6-diammoniohexanoate  (intracellular)
   Genes: MetaCyc_GJ2R_1370_MONOMER or MetaCyc_GJ2R_621_MONOMER or MetaCyc_GJ2R_679_MONOMER

Genes: MMARC5_RS08060, MetaCyc_GJ2R_1609_MONOMER, MetaCyc_GJ2R_1370_MONOMER, MetaCyc_GJ2R_621_MONOMER, MetaCyc_GJ2R_679_MONOMER

Subsystem: Lysine degradation